YL58 (AGStecher/OMM12-Resource): benzimidazolyl adenosylcobamide biosynthesis from adenosylcobinamide-GDP
Organism: Blautia producta
6 reactions and 2 genes.

reaction | equation | compartment | EC | gene rule | PMID
rxn02897_c0: Nicotinate-nucleotide:dimethylbenzimidazole phospho-D-ribosyltransferase | Nicotinate ribonucleotide + Dimethylbenzimidazole ⇌ H+ + Niacin + alpha-Ribazole 5'-phosphate | cytosol | 2.4.2.21 | QQQ92837_1 | -
rxn03150_c0: alpha-ribazole 5-phosphate phosphatase | H2O + alpha-Ribazole 5'-phosphate → Phosphate + alpha-Ribazole | cytosol | 3.1.3.73 | - | -
rxn03538_c0: Adenosylcobalamin 5'-phosphate synthase | alpha-Ribazole + Adenosylcobinamide-GDP ⇌ H+ + GMP + Calomide | cytosol | 2.7.8.26 | QQQ92839_1 | -
rxn10582_c0: Nicotinate-nucleotide 5-hydroxybenzimidazole phosphoribosyltransferase | Nicotinate ribonucleotide + 5-hydroxybenzimidazole → H+ + Niacin + N1-(5-Phospho-alpha-D-ribosyl)-5-hydroxybenzimidazole | cytosol | 2.4.2.21 | QQQ92837_1 | -
rxn46006_c0: adenosylcobinamide-GDP ribazoletransferase | Adenosylcobinamide-GDP + N1-(5-Phospho-alpha-D-ribosyl)-5-hydroxybenzimidazole → H+ + GMP + Coalpha-[alpha-(5-hydroxybenzimidazolyl)]-Cobeta-adenosylcobamide 5'-phosphate | cytosol | 2.7.8.26 | QQQ92839_1 | -
rxn48494_c0: adenosylcobalamin/?-ribazole phosphatase | H2O + Coalpha-[alpha-(5-hydroxybenzimidazolyl)]-Cobeta-adenosylcobamide 5'-phosphate → Phosphate + Coalpha-[alpha-(5-hydroxybenzimidazolyl)]-Cobeta-adenosylcobamide | cytosol | 3.1.3.73 | - | -

Genes: QQQ92837_1, QQQ92839_1